Organism: Porphyromonas gingivalis ATCC 33277
Category: Metabolite Pathway / Metabolic
Propagated by homology from SMP0653543

Description
The metabolism of 1-Acyl-sn-glycero-3-phosphoethanolamine compounds represents a tightly coordinated sequence of biosynthetic and degradative processes that connect lipid metabolism with central carbon pathways such as glycolysis. The pathway typically begins with the formation of glycerol 3-phosphate, generated through the NADPH-dependent reduction of dihydroxyacetone phosphate (DHAP) by glycerol-3-phosphate dehydrogenase, linking the lipid pathway to glycolytic intermediates. This glycerol 3-phosphate then serves as a foundational scaffold for phospholipid biosynthesis. In the first acylation step, glycerol-3-phosphate acyltransferase transfers an acyl group from a corresponding acyl-CoA (such as lauroyl-, myristoyl-, or palmitoyl-CoA) to the sn-1 position, producing a lysophosphatidic acid (LysoPA) species. A second acyl chain, typically unsaturated, is added at the sn-2 position by 1-acylglycerol-3-phosphate O-acyltransferase, forming a fully acylated phosphatidic acid (PA). This PA is then activated by CDP-diglyceride synthetase using cytidine triphosphate (CTP) to yield CDP-diacylglycerol (CDP-DG), a key intermediate in the biosynthesis of phospholipids. Through the action of phosphatidylserine synthase, L-serine is incorporated to form phosphatidylserine (PS), which is subsequently decarboxylated by phosphatidylserine decarboxylase to produce phosphatidylethanolamine (PE). This PE can then undergo N-acylation of its ethanolamine headgroup, catalyzed by phospholipase A1, which transfers an additional acyl group (often saturated) from an acyl-CoA to form 1-Acyl-sn-glycero-3-phosphoethanolamine (N-acyl-PE). At this point, the N-acyl-PE molecule may function as a membrane-associated signaling or structural lipid. However, it can also be routed back into central metabolism. Glycerophosphoryl diester phosphodiesterase hydrolyzes the compound to yield 1-acyl-sn-glycerol 3-phosphate, ethanolamine, and a proton. The liberated ethanolamine is further catabolized by ethanolamine ammonia-lyase, which converts it into acetaldehyde and ammonia. Acetaldehyde is then oxidized by acetaldehyde dehydrogenase in the presence of NAD⁺ and Coenzyme A to form acetyl-CoA, a core metabolic intermediate that feeds directly into the TCA cycle or glycolysis via the acetyl-CoA.

Pathway: 2-Acyl-sn-glycero-3-phosphoglycerol (N-C18:1) metabolism (SMP0680087)